Sulfur metabolism in Aeromonas schubertii
Subsystem of KBase model GCF_001447335.1, a genome-scale metabolic model of Aeromonas schubertii. It holds 4 reactions and 4 genes.
The model file names no subsystems; reactions are grouped by the subsystem or pathway that their identifiers have in BiGG, VMH, KEGG or MetaCyc, so a group may be only a fragment of its pathway.

1. AMP,sulfite:thioredoxin-disulfide oxidoreductase(adenosine-5'-phosphosulfate-forming) (rxn05256_c0), EC 1.8.4.10
   APS + trdrd → AMP + H+ + Sulfite + trdox  (cytosol)
   Genes: WL1483_RS02945

2. thiosulfate:cyanide sulfurtranserase (rxn01416_c0), EC 2.8.1.1
   HCN + H2S2O3 ⇌ H+ + Sulfite + Thiocyanate  (cytosol)
   Genes: WL1483_RS00365

3. hydrogen-sulfide:NADP+ oxidoreductase (rxn00623_c0), EC 1.8.1.2, 1.8.2.2
   3 H2O + 3 NADP + H2S ⇌ 3 NADPH + 3 H+ + Sulfite  (cytosol)
   Genes: WL1483_RS02935 and WL1483_RS02940

4. adenosine 3',5'-bisphosphate,sulfite:oxidized-thioredoxin oxidoreductase (3'-phosphoadenosine-5'-phosphosulfate -forming) (rxn05239_c0), EC 1.8.4.8
   3-phosphoadenylylsulfate + trdrd → Adenosine 3-5-bisphosphate + H+ + Sulfite + trdox  (cytosol)
   Genes: WL1483_RS02945

Genes: WL1483_RS02945, WL1483_RS00365, WL1483_RS02935, WL1483_RS02940